A KEGG organism pathway
Organism: Burkholderia plantarii ATCC 43733 (Prokaryotes > Bacteria > Betaproteobacteria > Burkholderia) (part 3 of 3)
Derived from the reference map by orthology, which does not show that the pathway is active here.

Further reactions
- Phosphatidate <=> CDP-diacylglycerol. CTP + Phosphatidate <=> Diphosphate + CDP-diacylglycerol (R01799, EC 2.7.7.41). Catalysed by phosphatidate cytidylyltransferase: bpln_1g24190.
- Phosphatidate <=> 1-Acyl-sn-glycerol 3-phosphate. Phosphatidate + CoA <=> 1-Acyl-sn-glycerol 3-phosphate + Acyl-CoA (R02241, EC 2.3.1.51). Catalysed by 1-acyl-sn-glycerol-3-phosphate acyltransferase: bpln_1g07120, bpln_1g31200.
- Phosphatidylcholine <=> 1,2-Diacyl-sn-glycerol. Phosphatidylcholine + H2O <=> 1,2-Diacyl-sn-glycerol + Choline phosphate (R01312, EC 3.1.4.3). Catalysed by phospholipase C: bpln_1g09840, bpln_1g17350, bpln_2g07490, bpln_2g13580.
- 1,2-Diacyl-sn-glycerol <=> Phosphatidate. ATP + 1,2-Diacyl-sn-glycerol <=> ADP + Phosphatidate (R02240, EC 2.7.1.107). Catalysed by diacylglycerol kinase (ATP): bpln_1g27250.
- Phosphatidylethanolamine <=> 1,2-Diacyl-sn-glycerol. Phosphatidylethanolamine + H2O <=> 1,2-Diacyl-sn-glycerol + Ethanolamine phosphate (R02052, EC 3.1.4.3). Catalysed by phospholipase C: bpln_1g09840, bpln_1g17350, bpln_2g07490, bpln_2g13580.
- Phosphatidylethanolamine <=> Phosphatidyl-N-methylethanolamine. S-Adenosyl-L-methionine + Phosphatidylethanolamine <=> S-Adenosyl-L-homocysteine + Phosphatidyl-N-methylethanolamine (R02056, EC 2.1.1.17). Catalysed by phosphatidylethanolamine/phosphatidyl-N-methylethanolamine N-methyltransferase: bpln_1g14490.
- Phosphatidyl-N-methylethanolamine <=> Phosphatidyl-N-dimethylethanolamine. S-Adenosyl-L-methionine + Phosphatidyl-N-methylethanolamine <=> S-Adenosyl-L-homocysteine + Phosphatidyl-N-dimethylethanolamine (R03424, EC 2.1.1.71). Catalysed by phosphatidylethanolamine/phosphatidyl-N-methylethanolamine N-methyltransferase: bpln_1g14490.
- Phosphatidyl-N-dimethylethanolamine <=> Phosphatidylcholine. S-Adenosyl-L-methionine + Phosphatidyl-N-dimethylethanolamine <=> S-Adenosyl-L-homocysteine + Phosphatidylcholine (R01320, EC 2.1.1.71). Catalysed by phosphatidylethanolamine/phosphatidyl-N-methylethanolamine N-methyltransferase: bpln_1g14490.
- ADP <=> ATP. ATP + NDP <=> ADP + Nucleoside triphosphate (R00331, EC 2.7.4.6). Catalysed by nucleoside-diphosphate kinase: bpln_1g21560.
- L-Glutamate 5-semialdehyde <=> L-Glutamyl 5-phosphate. L-Glutamate 5-semialdehyde + Orthophosphate + NADP+ <=> L-Glutamyl 5-phosphate + NADPH + H+ (R03313, EC 1.2.1.41). Catalysed by glutamate-5-semialdehyde dehydrogenase: bpln_1g05200.
- N-Acetyl-L-glutamate 5-semialdehyde <=> N-Acetyl-L-glutamate 5-phosphate. N-Acetyl-L-glutamate 5-semialdehyde + Orthophosphate + NADP+ <=> N-Acetyl-L-glutamate 5-phosphate + NADPH + H+ (R03443, EC 1.2.1.38). Catalysed by N-acetyl-gamma-glutamyl-phosphate reductase: bpln_1g02140, bpln_2g10760.
- L-Ornithine <=> Putrescine. L-Ornithine <=> Putrescine + CO2 (R00670, EC 4.1.1.17). Catalysed by ornithine decarboxylase: bpln_2g10650.
- S-Adenosylmethioninamine + Putrescine <=> Spermidine. S-Adenosylmethioninamine + Putrescine <=> 5'-Methylthioadenosine + Spermidine (R01920, EC 2.5.1.16). Catalysed by spermidine synthase: bpln_1g05050, bpln_1g17700.
- L-Ornithine <=> L-Proline. L-Ornithine <=> L-Proline + Ammonia (R00671, EC 4.3.1.12). Catalysed by ornithine cyclodeaminase: bpln_1g14430.
- sn-Glycerol 3-phosphate <=> Glycerone phosphate. sn-Glycerol 3-phosphate + NAD+ <=> Glycerone phosphate + NADH + H+ (R00842, EC 1.1.1.94). Catalysed by glycerol-3-phosphate dehydrogenase (NAD(P)+): bpln_1g32510.
- sn-Glycerol 3-phosphate <=> Glycerone phosphate. sn-Glycerol 3-phosphate + NADP+ <=> Glycerone phosphate + NADPH + H+ (R00844, EC 1.1.1.94). Catalysed by glycerol-3-phosphate dehydrogenase (NAD(P)+): bpln_1g32510.
- sn-Glycerol 3-phosphate <=> Glycerone phosphate. sn-Glycerol 3-phosphate + FAD <=> Glycerone phosphate + FADH2 (R00848, EC 1.1.5.3). Catalysed by glycerol-3-phosphate dehydrogenase: bpln_1g31050.
- sn-Glycerol 3-phosphate <=> 1-Acyl-sn-glycerol 3-phosphate. Acyl phosphate + sn-Glycerol 3-phosphate <=> 1-Acyl-sn-glycerol 3-phosphate + Orthophosphate (R12241, EC 2.3.1.275). Catalysed by acyl phosphate:glycerol-3-phosphate acyltransferase: bpln_1g29660.
- D-Ribulose 5-phosphate <=> D-Xylulose 5-phosphate (R01529, EC 5.1.3.1). Catalysed by ribulose-phosphate 3-epimerase: bpln_1g04150.
- 2-Polyprenyl-6-methoxyphenol <=> 2-Polyprenyl-6-methoxy-1,4-benzoquinone. 2-Polyprenyl-6-methoxyphenol + Oxygen <=> 2-Polyprenyl-6-methoxy-1,4-benzoquinone + H2O (R08773, EC 1.14.13.-). Catalysed by 2-octaprenyl-6-methoxyphenol hydroxylase: bpln_1g05560.
- 2-Polyprenyl-6-methoxy-1,4-benzoquinone <=> 2-Polyprenyl-3-methyl-6-methoxy-1,4-benzoquinone. 2-Polyprenyl-6-methoxy-1,4-benzoquinone + S-Adenosyl-L-methionine <=> 2-Polyprenyl-3-methyl-6-methoxy-1,4-benzoquinone + S-Adenosyl-L-homocysteine (R08774). Catalysed by demethylmenaquinone methyltransferase / 2-methoxy-6-polyprenyl-1,4-benzoquinol methylase: bpln_1g31490.
- 2-Polyprenyl-3-methyl-6-methoxy-1,4-benzoquinone <=> 2-Polyprenyl-3-methyl-5-hydroxy-6-methoxy-1,4-benzoquinone. 2-Polyprenyl-3-methyl-6-methoxy-1,4-benzoquinone + Reduced acceptor + Oxygen <=> 2-Polyprenyl-3-methyl-5-hydroxy-6-methoxy-1,4-benzoquinone + Acceptor + H2O (R08775, EC 1.14.13.-). Catalysed by 3-demethoxyubiquinol 3-hydroxylase: bpln_1g04240.
- D-Fructose 1,6-bisphosphate <=> Glycerone phosphate + D-Glyceraldehyde 3-phosphate (R01068, EC 4.1.2.13). Catalysed by fructose-bisphosphate aldolase, class II: bpln_1g30220.
- D-Glyceraldehyde 3-phosphate <=> Glycerone phosphate (R01015, EC 5.3.1.1). Catalysed by triosephosphate isomerase (TIM): bpln_1g27060.
- D-Glyceraldehyde 3-phosphate <=> 3-Phospho-D-glyceroyl phosphate. D-Glyceraldehyde 3-phosphate + Orthophosphate + NAD+ <=> 3-Phospho-D-glyceroyl phosphate + NADH + H+ (R01061, EC 1.2.1.12). Catalysed by glyceraldehyde 3-phosphate dehydrogenase (phosphorylating): bpln_1g05070.
- D-Glyceraldehyde 3-phosphate + D-Fructose 6-phosphate <=> D-Erythrose 4-phosphate + D-Xylulose 5-phosphate. D-Fructose 6-phosphate + D-Glyceraldehyde 3-phosphate <=> D-Erythrose 4-phosphate + D-Xylulose 5-phosphate (R01067, EC 2.2.1.1). Catalysed by transketolase: bpln_1g05060, bpln_2g16610.
- D-Glyceraldehyde 3-phosphate + Sedoheptulose 7-phosphate <=> D-Xylulose 5-phosphate + D-Ribose 5-phosphate. Sedoheptulose 7-phosphate + D-Glyceraldehyde 3-phosphate <=> D-Ribose 5-phosphate + D-Xylulose 5-phosphate (R01641, EC 2.2.1.1). Catalysed by transketolase: bpln_1g05060, bpln_2g16610.
- D-Ribose 5-phosphate <=> 5-Phospho-alpha-D-ribose 1-diphosphate. ATP + D-Ribose 5-phosphate <=> AMP + 5-Phospho-alpha-D-ribose 1-diphosphate (R01049, EC 2.7.6.1). Catalysed by ribose-phosphate pyrophosphokinase: bpln_1g32020.
- D-Ribose 5-phosphate <=> D-Ribulose 5-phosphate (R01056, EC 5.3.1.6). Catalysed by ribose 5-phosphate isomerase A: bpln_1g16260.
- D-Glyceraldehyde 3-phosphate + Sedoheptulose 7-phosphate <=> D-Erythrose 4-phosphate + D-Fructose 6-phosphate. Sedoheptulose 7-phosphate + D-Glyceraldehyde 3-phosphate <=> D-Erythrose 4-phosphate + D-Fructose 6-phosphate (R08575, EC 2.2.1.2). Catalysed by transaldolase: bpln_1g27870.
- D-Fructose 6-phosphate <=> D-Fructose 1,6-bisphosphate. D-Fructose 1,6-bisphosphate + H2O <=> D-Fructose 6-phosphate + Orthophosphate (R00762, EC 3.1.3.11). Catalysed by fructose-1,6-bisphosphatase I: bpln_1g08360.
- L-2-Aminoadipate <=> 2-Oxoadipate. L-2-Aminoadipate + 2-Oxoglutarate <=> 2-Oxoadipate + L-Glutamate (R01939, EC 2.6.1.39). Catalysed by 2-aminoadipate transaminase: bpln_1g27980, bpln_2g25400.
- 2-Oxoadipate <=> Glutaryl-CoA. 2-Oxoadipate + CoA + NAD+ <=> Glutaryl-CoA + CO2 + NADH + H+ (R01933, EC 1.2.1.-). Catalysed by dihydrolipoyl dehydrogenase: bpln_1g15900, bpln_1g25660, bpln_2g02850; 2-oxoglutarate dehydrogenase E2 component (dihydrolipoamide succinyltransferase): bpln_1g15890.
- Glutaryl-CoA <=> Crotonoyl-CoA. Glutaryl-CoA + Electron-transferring flavoprotein <=> Crotonoyl-CoA + Reduced electron-transferring flavoprotein + CO2 (R02488, EC 1.3.8.6). Catalysed by glutaryl-CoA dehydrogenase: bpln_1g06730.
- Indole <=> L-Tryptophan. L-Serine + Indole <=> L-Tryptophan + H2O (R00674, EC 4.2.1.20). Catalysed by tryptophan synthase alpha chain: bpln_2g18770; tryptophan synthase beta chain: bpln_2g18790.
- Urea <=> Urea-1-carboxylate. ATP + Urea + HCO3- <=> ADP + Orthophosphate + Urea-1-carboxylate (R00774, EC 6.3.4.6). Catalysed by urea/guanidine carboxylase: bpln_2g10730.
- Urea-1-carboxylate <=> CO2. Urea-1-carboxylate + H2O <=> 2 CO2 + 2 Ammonia (R00005, EC 3.5.1.54). Catalysed by allophanate hydrolase: bpln_2g10740.
- L-Arginine <=> Agmatine. L-Arginine <=> Agmatine + CO2 (R00566, EC 4.1.1.19). Catalysed by arginine decarboxylase: bpln_1g08580, bpln_1g28520.
- Agmatine <=> Putrescine. Agmatine + H2O <=> Putrescine + Urea (R01157, EC 3.5.3.11). Catalysed by agmatinase: bpln_2g24930.
- Prephenate <=> 3-(4-Hydroxyphenyl)pyruvate. Prephenate + NAD+ <=> 3-(4-Hydroxyphenyl)pyruvate + CO2 + NADH + H+ (R01728, EC 1.3.1.12). Catalysed by prephenate dehydrogenase: bpln_1g08700.
- Isocitrate <=> Oxalosuccinate. Isocitrate + NADP+ <=> Oxalosuccinate + NADPH + H+ (R01899, EC 1.1.1.42). Catalysed by isocitrate dehydrogenase: bpln_1g29350, bpln_1g29360.
- Oxalosuccinate <=> 2-Oxoglutarate. Oxalosuccinate <=> 2-Oxoglutarate + CO2 (R00268, EC 1.1.1.42). Catalysed by isocitrate dehydrogenase: bpln_1g29350, bpln_1g29360.
- (S)-Malate <=> Fumarate. (S)-Malate <=> Fumarate + H2O (R01082, EC 4.2.1.2). Catalysed by fumarate hydratase, class I: bpln_1g26480; fumarate hydratase subunit alpha: bpln_2g12100; fumarate hydratase subunit beta: bpln_2g12110; fumarate hydratase, class II: bpln_1g09150.
- D-Glucose 1-phosphate <=> alpha-D-Glucose 6-phosphate (R00959, EC 5.4.2.2). Catalysed by phosphomannomutase / phosphoglucomutase: bpln_1g07270.
- alpha-D-Glucose 6-phosphate <=> beta-D-Glucose 6-phosphate (R02739, EC 5.3.1.9). Catalysed by glucose-6-phosphate isomerase: bpln_1g22490.
- beta-D-Glucose 6-phosphate <=> D-Glucono-1,5-lactone 6-phosphate. beta-D-Glucose 6-phosphate + NADP+ <=> D-Glucono-1,5-lactone 6-phosphate + NADPH + H+ (R02736, EC 1.1.1.363, 1.1.1.49). Catalysed by glucose-6-phosphate 1-dehydrogenase: bpln_1g08000, bpln_1g23270, bpln_2g14260.
- D-Glucono-1,5-lactone 6-phosphate <=> 6-Phospho-D-gluconate. D-Glucono-1,5-lactone 6-phosphate + H2O <=> 6-Phospho-D-gluconate (R02035, EC 3.1.1.31). Catalysed by 6-phosphogluconolactonase: bpln_1g07990; 6-phosphogluconolactonase: bpln_1g27750, bpln_2g08250, bpln_2g11150, bpln_2g24760.
- 6-Phospho-D-gluconate <=> D-Ribulose 5-phosphate. 6-Phospho-D-gluconate + NADP+ <=> D-Ribulose 5-phosphate + CO2 + NADPH + H+ (R01528, EC 1.1.1.44). Catalysed by 6-phosphogluconate dehydrogenase: bpln_2g19230.
- 6-Phospho-D-gluconate <=> D-Ribulose 5-phosphate. 6-Phospho-D-gluconate + NAD+ <=> D-Ribulose 5-phosphate + CO2 + NADH + H+ (R10221, EC 1.1.1.343). Catalysed by 6-phosphogluconate dehydrogenase: bpln_2g19230.
- beta-D-Glucose 6-phosphate <=> D-Glucono-1,5-lactone 6-phosphate. beta-D-Glucose 6-phosphate + NAD+ <=> D-Glucono-1,5-lactone 6-phosphate + NADH + H+ (R10907, EC 1.1.1.363). Catalysed by glucose-6-phosphate 1-dehydrogenase: bpln_1g08000, bpln_1g23270, bpln_2g14260.
- alpha-D-Glucose 6-phosphate <=> beta-D-Fructose 6-phosphate (R02740, EC 5.3.1.9). Catalysed by glucose-6-phosphate isomerase: bpln_1g22490.
- alpha-D-Glucose 6-phosphate <=> D-Fructose 6-phosphate (R13199, EC 5.3.1.9). Catalysed by glucose-6-phosphate isomerase: bpln_1g22490.
- D-Glucose 1-phosphate <=> D-Glucose 6-phosphate (R08639, EC 5.4.2.2). Catalysed by phosphomannomutase / phosphoglucomutase: bpln_1g07270.
- D-Glucose 6-phosphate <=> D-Glucose. ATP + D-Glucose <=> ADP + D-Glucose 6-phosphate (R00299, EC 2.7.1.2). Catalysed by glucokinase: bpln_1g07980.
- D-Glucono-1,5-lactone <=> D-Gluconic acid. D-Glucono-1,5-lactone + H2O <=> D-Gluconic acid (R01519, EC 3.1.1.17). Catalysed by gluconolactonase: bpln_2g15750.
- D-Gluconic acid <=> 6-Phospho-D-gluconate. ATP + D-Gluconic acid <=> ADP + 6-Phospho-D-gluconate (R01737, EC 2.7.1.12). Catalysed by gluconokinase: bpln_1g05280.
- D-Glucose <=> D-Glucono-1,5-lactone. D-Glucose + Ubiquinone <=> D-Glucono-1,5-lactone + Ubiquinol (R06620, EC 1.1.5.2). Catalysed by quinoprotein glucose dehydrogenase: bpln_2g13040.
- D-Glucose 6-phosphate <=> D-Fructose 6-phosphate (R00771, EC 5.3.1.9). Catalysed by glucose-6-phosphate isomerase: bpln_1g22490.
- 1D-myo-Inositol 3-phosphate <=> myo-Inositol. 1D-myo-Inositol 3-phosphate + H2O <=> myo-Inositol + Orthophosphate (R01187, EC 3.1.3.25). Catalysed by myo-inositol-1(or 4)-monophosphatase: bpln_1g10500, bpln_1g24990.
- myo-Inositol <=> 2,4,6/3,5-Pentahydroxycyclohexanone. myo-Inositol + NAD+ <=> 2,4,6/3,5-Pentahydroxycyclohexanone + NADH + H+ (R01183, EC 1.1.1.18). Catalysed by myo-inositol 2-dehydrogenase / D-chiro-inositol 1-dehydrogenase: bpln_1g15020, bpln_1g15030.
- Starch <=> D-Glucose 1-phosphate. Starch + Orthophosphate <=> Amylose + D-Glucose 1-phosphate (R02111, EC 2.4.1.1). Catalysed by 4-alpha-glucanotransferase: bpln_2g09090.
- Starch <=> Maltose + Dextrin. Starch <=> Dextrin + Maltose (R02112, EC 3.2.1.1). Catalysed by maltose alpha-D-glucosyltransferase / alpha-amylase: bpln_2g09130.
- Maltodextrin <=> Maltose. Maltodextrin + H2O <=> Maltose (R11262, EC 3.2.1.1). Catalysed by maltose alpha-D-glucosyltransferase / alpha-amylase: bpln_2g09130.
- alpha,alpha-Trehalose <=> D-Glucose. alpha,alpha-Trehalose + H2O <=> 2 D-Glucose (R00010, EC 3.2.1.28). Catalysed by alpha,alpha-trehalase: bpln_2g24250.
- L-Homoserine <=> O-Succinyl-L-homoserine. Succinyl-CoA + L-Homoserine <=> CoA + O-Succinyl-L-homoserine (R01777, EC 2.3.1.46). Catalysed by homoserine O-acetyltransferase/O-succinyltransferase: bpln_1g34660, bpln_2g15860; homoserine O-succinyltransferase/O-acetyltransferase: bpln_2g20630.
- Succinate <=> Succinyl-CoA. ATP + Succinate + CoA <=> ADP + Orthophosphate + Succinyl-CoA (R00405, EC 6.2.1.5). Catalysed by succinyl-CoA synthetase alpha subunit: bpln_1g30430; succinyl-CoA synthetase beta subunit: bpln_1g30440.
- Succinate <=> Fumarate. Quinone + Succinate <=> Hydroquinone + Fumarate (R02164, EC 1.3.5.1). Catalysed by succinate dehydrogenase flavoprotein subunit: bpln_2g18950; succinate dehydrogenase iron-sulfur subunit: bpln_2g18940; succinate dehydrogenase cytochrome b subunit: bpln_2g18970; succinate dehydrogenase membrane anchor subunit: bpln_2g18960.
- Succinate <=> Succinyl-CoA. Succinyl-CoA + Acetate <=> Acetyl-CoA + Succinate (R10343, EC 2.8.3.18). Catalysed by succinyl-CoA:acetate CoA-transferase: bpln_2g17450.
- L-Threonine <=> Glycine. L-Threonine <=> Glycine + Acetaldehyde (R00751, EC 4.1.2.48). Catalysed by threonine aldolase: bpln_2g11530, bpln_2g18890, bpln_2g28270.
- L-Threonine <=> 2-Oxobutanoate. L-Threonine <=> 2-Oxobutanoate + Ammonia (R00996, EC 4.3.1.19). Catalysed by threonine dehydratase: bpln_1g22980, bpln_1g31530, bpln_2g09820.
- Penicillin <=> 6-Aminopenicillanate. Penicillin + H2O <=> Carboxylate + 6-Aminopenicillanate (R02170, EC 3.5.1.11). Catalysed by penicillin G amidase: bpln_1g13980, bpln_2g27180.
- Penicillin <=> Penicilloic acid. Penicillin + H2O <=> Penicilloic acid (R06363, EC 3.5.2.6). Catalysed by beta-lactamase class A: bpln_2g11580.
- Fe-coproporphyrin III <=> Coproporphyrin III. Fe-coproporphyrin III + 2 H+ <=> Coproporphyrin III + Fe2+ (R11329, EC 4.99.1.9). Catalysed by protoporphyrin/coproporphyrin ferrochelatase: bpln_1g06070.
- Aminofructose 6-phosphate <=> Iminoerythrose 4-phosphate. Aminofructose 6-phosphate + D-Ribose 5-phosphate <=> Iminoerythrose 4-phosphate + Sedoheptulose 7-phosphate (R06590, EC 2.2.1.1). Catalysed by transketolase: bpln_1g05060, bpln_2g16610.
- AMP <=> ADP. ATP + AMP <=> 2 ADP (R00127, EC 2.7.4.3). Catalysed by adenylate kinase: bpln_1g29570.
- IMP <=> 1-(5'-Phosphoribosyl)-5-formamido-4-imidazolecarboxamide. IMP + H2O <=> 1-(5'-Phosphoribosyl)-5-formamido-4-imidazolecarboxamide (R01127, EC 3.5.4.10). Catalysed by phosphoribosylaminoimidazolecarboxamide formyltransferase / IMP cyclohydrolase: bpln_1g05530.
- IMP <=> Xanthosine 5'-phosphate. IMP + NAD+ + H2O <=> Xanthosine 5'-phosphate + NADH + H+ (R01130, EC 1.1.1.205). Catalysed by IMP dehydrogenase: bpln_1g24000.
- Xanthosine 5'-phosphate <=> Xanthine. Xanthosine 5'-phosphate + Diphosphate <=> Xanthine + 5-Phospho-alpha-D-ribose 1-diphosphate (R02142, EC 2.4.2.8). Catalysed by hypoxanthine phosphoribosyltransferase: bpln_1g04630.
- Xanthosine 5'-phosphate <=> Xanthosine. Xanthosine 5'-phosphate + H2O <=> Xanthosine + Orthophosphate (R02719, EC 3.1.3.5). Catalysed by 5'/3'-nucleotidase: bpln_1g21640.
- L-Asparagine <=> L-Aspartate. L-Asparagine + H2O <=> L-Aspartate + Ammonia (R00485, EC 3.5.1.1, 3.5.1.38). Catalysed by L-asparaginase: bpln_1g22170, bpln_2g24530; glutamin-(asparagin-)ase: bpln_1g06460.
- Sulfate <=> Adenylyl sulfate. ATP + Sulfate <=> Diphosphate + Adenylyl sulfate (R00529, EC 2.7.7.4). Catalysed by sulfate adenylyltransferase subunit 1: bpln_1g28920; sulfate adenylyltransferase subunit 2: bpln_1g28930.
- L-Asparagine <=> L-Aspartate. ATP + L-Aspartate + L-Glutamine + H2O <=> AMP + Diphosphate + L-Asparagine + L-Glutamate (R00578, EC 6.3.5.4). Catalysed by asparagine synthase (glutamine-hydrolysing): bpln_2g00910, bpln_2g02120, bpln_2g05740, bpln_2g22850.
- N-Acetylornithine <=> L-Ornithine. N-Acetylornithine + H2O <=> Acetate + L-Ornithine (R00669, EC 3.5.1.16). Catalysed by acetylornithine deacetylase: bpln_1g22970, bpln_2g24900, bpln_2g26090.
- (S)-Lactate <=> Pyruvate. (S)-Lactate + NAD+ <=> Pyruvate + NADH + H+ (R00703, EC 1.1.1.27). Catalysed by L-lactate dehydrogenase: bpln_2g26620.
- Ethanol <=> Acetaldehyde. Ethanol + NADP+ <=> Acetaldehyde + NADPH + H+ (R00746, EC 1.1.1.2). Catalysed by alcohol dehydrogenase (NADP+): bpln_1g34710.
- Ethanol <=> Acetaldehyde. Ethanol + NAD+ <=> Acetaldehyde + NADH + H+ (R00754, EC 1.1.1.1). Catalysed by S-(hydroxymethyl)glutathione dehydrogenase / alcohol dehydrogenase: bpln_1g30040, bpln_2g13350; alcohol dehydrogenase, propanol-preferring: bpln_1p1270, bpln_2g08080; alcohol dehydrogenase: bpln_2g21230.
- 5-Phosphoribosylamine <=> 5-Phospho-alpha-D-ribose 1-diphosphate. 5-Phosphoribosylamine + Diphosphate + L-Glutamate <=> L-Glutamine + 5-Phospho-alpha-D-ribose 1-diphosphate + H2O (R01072, EC 2.4.2.14). Catalysed by amidophosphoribosyltransferase: bpln_2g18720.
- L-Leucine <=> 4-Methyl-2-oxopentanoate. L-Leucine + 2-Oxoglutarate <=> 4-Methyl-2-oxopentanoate + L-Glutamate (R01090, EC 2.6.1.42). Catalysed by branched-chain amino acid aminotransferase: bpln_1g15530, bpln_2g02920, bpln_2g04270, bpln_2g08420.
- Butanoyl-CoA <=> Crotonoyl-CoA. Butanoyl-CoA + NAD+ <=> Crotonoyl-CoA + NADH + H+ (R01171, EC 1.3.1.44). Catalysed by enoyl-[acyl-carrier protein] reductase / trans-2-enoyl-CoA reductase (NAD+): bpln_2g27060.
- Butanoyl-CoA <=> Crotonoyl-CoA. Butanoyl-CoA + FAD <=> FADH2 + Crotonoyl-CoA (R01175, EC 1.3.3.6, 1.3.8.7). Catalysed by acyl-CoA oxidase: bpln_1g17960; acyl-CoA dehydrogenase: bpln_1g14530, bpln_1g18790, bpln_1g19450, bpln_1g26830, bpln_2g22620.
- alpha-D-Glucose <=> beta-D-Glucose (R01602, EC 5.1.3.3). Catalysed by aldose 1-epimerase: bpln_1g04950, bpln_1g14820, bpln_1g22710, bpln_2g02300, bpln_2g14030, bpln_2g14040.
- beta-D-Glucose <=> beta-D-Glucose 6-phosphate. ATP + beta-D-Glucose <=> ADP + beta-D-Glucose 6-phosphate (R01600, EC 2.7.1.2). Catalysed by glucokinase: bpln_1g07980.
- beta-D-Glucose <=> beta-D-Glucose 6-phosphate. Polyphosphate + beta-D-Glucose <=> Polyphosphate + beta-D-Glucose 6-phosphate (R02187, EC 2.7.1.63). Catalysed by polyphosphate glucokinase: bpln_2g14270.
- Apo-[acyl-carrier protein] <=> Acyl-carrier protein. CoA + Apo-[acyl-carrier protein] <=> Adenosine 3',5'-bisphosphate + Acyl-carrier protein (R01625, EC 2.7.8.7). Catalysed by holo-[acyl-carrier protein] synthase: bpln_1g09630.
- alpha-D-Glucose <=> alpha-D-Glucose 6-phosphate. ATP + alpha-D-Glucose <=> ADP + alpha-D-Glucose 6-phosphate (R01786, EC 2.7.1.2). Catalysed by glucokinase: bpln_1g07980.
- alpha-D-Glucose <=> alpha-D-Glucose 6-phosphate. Polyphosphate + alpha-D-Glucose <=> Polyphosphate + alpha-D-Glucose 6-phosphate (R02189, EC 2.7.1.63). Catalysed by polyphosphate glucokinase: bpln_2g14270.
- N-Acetylornithine <=> N-Acetyl-L-glutamate 5-semialdehyde. N-Acetylornithine + 2-Oxoglutarate <=> N-Acetyl-L-glutamate 5-semialdehyde + L-Glutamate (R02283, EC 2.6.1.11). Catalysed by acetylornithine/N-succinyldiaminopimelate aminotransferase: bpln_1g29020.
- Prunasin <=> Mandelonitrile. Prunasin + H2O <=> Mandelonitrile + D-Glucose (R02558, EC 3.2.1.21). Catalysed by beta-glucosidase: bpln_2g26540.
- Prunasin <=> Amygdalin. Prunasin + D-Glucose <=> Amygdalin + H2O (R02985, EC 3.2.1.21). Catalysed by beta-glucosidase: bpln_2g26540.
- (S)-3-Hydroxybutanoyl-CoA <=> Crotonoyl-CoA. (S)-3-Hydroxybutanoyl-CoA <=> Crotonoyl-CoA + H2O (R03026, EC 4.2.1.17). Catalysed by enoyl-CoA hydratase: bpln_1g04220.
- (S)-2-Methylbutanoyl-CoA <=> 2-Methylbut-2-enoyl-CoA. (S)-2-Methylbutanoyl-CoA + Acceptor <=> 2-Methylbut-2-enoyl-CoA + Reduced acceptor (R03172, EC 1.3.8.7). Catalysed by acyl-CoA dehydrogenase: bpln_1g14530, bpln_1g18790, bpln_1g19450, bpln_1g26830, bpln_2g22620.
- Links (S)-2-Methylbutanoyl-CoA and CoA. (S)-2-Methylbutanoyl-CoA + Enzyme N6-(dihydrolipoyl)lysine <=> CoA + [Dihydrolipoyllysine-residue (2-methylpropanoyl)transferase] S-(2-methylbutanoyl)dihydrolipoyllysine (R03174, EC 2.3.1.168). Catalysed by 2-oxoisovalerate dehydrogenase E2 component (dihydrolipoyl transacylase): bpln_2g02840.
- 5-Phosphoribosylamine <=> 5'-Phosphoribosylglycinamide. ATP + 5-Phosphoribosylamine + Glycine <=> ADP + Orthophosphate + 5'-Phosphoribosylglycinamide (R04144, EC 6.3.4.13). Catalysed by phosphoribosylamine---glycine ligase: bpln_1g27460.
- 5'-Phosphoribosylglycinamide <=> 5'-Phosphoribosyl-N-formylglycinamide. 10-Formyltetrahydrofolate + 5'-Phosphoribosylglycinamide <=> Tetrahydrofolate + 5'-Phosphoribosyl-N-formylglycinamide (R04325, EC 2.1.2.2). Catalysed by phosphoribosylglycinamide formyltransferase 1: bpln_1g29190.
- 5'-Phosphoribosyl-N-formylglycinamide <=> 2-(Formamido)-N1-(5'-phosphoribosyl)acetamidine. ATP + 5'-Phosphoribosyl-N-formylglycinamide + L-Glutamine + H2O <=> ADP + Orthophosphate + 2-(Formamido)-N1-(5'-phosphoribosyl)acetamidine + L-Glutamate (R04463, EC 6.3.5.3). Catalysed by phosphoribosylformylglycinamidine synthase: bpln_1g22460.
- 2-(Formamido)-N1-(5'-phosphoribosyl)acetamidine <=> Aminoimidazole ribotide. ATP + 2-(Formamido)-N1-(5'-phosphoribosyl)acetamidine <=> ADP + Orthophosphate + Aminoimidazole ribotide (R04208, EC 6.3.3.1). Catalysed by phosphoribosylformylglycinamidine cyclo-ligase: bpln_1g06200.
- Aminoimidazole ribotide <=> 5-Carboxyamino-1-(5-phospho-D-ribosyl)imidazole. ATP + Aminoimidazole ribotide + HCO3- <=> ADP + Orthophosphate + 5-Carboxyamino-1-(5-phospho-D-ribosyl)imidazole (R07404, EC 6.3.4.18). Catalysed by 5-(carboxyamino)imidazole ribonucleotide synthase: bpln_1g30190.
- 5-Carboxyamino-1-(5-phospho-D-ribosyl)imidazole <=> 1-(5-Phospho-D-ribosyl)-5-amino-4-imidazolecarboxylate (R07405, EC 5.4.99.18). Catalysed by 5-(carboxyamino)imidazole ribonucleotide mutase: bpln_1g30200.
- 1-(5-Phospho-D-ribosyl)-5-amino-4-imidazolecarboxylate <=> 1-(5'-Phosphoribosyl)-5-amino-4-(N-succinocarboxamide)-imidazole. ATP + 1-(5-Phospho-D-ribosyl)-5-amino-4-imidazolecarboxylate + L-Aspartate <=> ADP + Orthophosphate + 1-(5'-Phosphoribosyl)-5-amino-4-(N-succinocarboxamide)-imidazole (R04591, EC 6.3.2.6). Catalysed by phosphoribosylaminoimidazole-succinocarboxamide synthase: bpln_1g30210.
- 1-(5'-Phosphoribosyl)-5-amino-4-(N-succinocarboxamide)-imidazole <=> 1-(5'-Phosphoribosyl)-5-amino-4-imidazolecarboxamide. 1-(5'-Phosphoribosyl)-5-amino-4-(N-succinocarboxamide)-imidazole <=> Fumarate + 1-(5'-Phosphoribosyl)-5-amino-4-imidazolecarboxamide (R04559, EC 4.3.2.2). Catalysed by adenylosuccinate lyase: bpln_1g05290.
- 1-(5'-Phosphoribosyl)-5-amino-4-imidazolecarboxamide <=> 1-(5'-Phosphoribosyl)-5-formamido-4-imidazolecarboxamide. 10-Formyltetrahydrofolate + 1-(5'-Phosphoribosyl)-5-amino-4-imidazolecarboxamide <=> Tetrahydrofolate + 1-(5'-Phosphoribosyl)-5-formamido-4-imidazolecarboxamide (R04560, EC 2.1.2.3). Catalysed by phosphoribosylaminoimidazolecarboxamide formyltransferase / IMP cyclohydrolase: bpln_1g05530.
- 5'-Phosphoribosylglycinamide <=> 5'-Phosphoribosyl-N-formylglycinamide. Formate + ATP + 5'-Phosphoribosylglycinamide <=> ADP + Orthophosphate + 5'-Phosphoribosyl-N-formylglycinamide (R06974, EC 6.3.1.21). Catalysed by phosphoribosylglycinamide formyltransferase 2: bpln_1g27720.
- (2S,3S)-3-Hydroxy-2-methylbutanoyl-CoA <=> 2-Methylbut-2-enoyl-CoA. (2S,3S)-3-Hydroxy-2-methylbutanoyl-CoA <=> 2-Methylbut-2-enoyl-CoA + H2O (R04204, EC 4.2.1.17). Catalysed by enoyl-CoA hydratase: bpln_1g04220.
- 2-Octaprenyl-6-methoxy-1,4-benzoquinone <=> 2-Octaprenyl-3-methyl-6-methoxy-1,4-benzoquinone. 2-Octaprenyl-6-methoxy-1,4-benzoquinone + S-Adenosyl-L-methionine <=> 2-Octaprenyl-3-methyl-6-methoxy-1,4-benzoquinone + S-Adenosyl-L-homocysteine (R04990). Catalysed by demethylmenaquinone methyltransferase / 2-methoxy-6-polyprenyl-1,4-benzoquinol methylase: bpln_1g31490.
- 2-Octaprenyl-3-methyl-5-hydroxy-6-methoxy-1,4-benzoquinone <=> Ubiquinone-8. 2-Octaprenyl-3-methyl-5-hydroxy-6-methoxy-1,4-benzoquinone + S-Adenosyl-L-methionine <=> Ubiquinone-8 + S-Adenosyl-L-homocysteine (R05614, EC 2.1.1.64). Catalysed by 2-polyprenyl-6-hydroxyphenyl methylase / 3-demethylubiquinone-9 3-methyltransferase: bpln_1g08640.
- 3,5-Dihydroxy-phenylglycine <=> 3,5-Dihydroxyphenylglyoxylate. 3,5-Dihydroxy-phenylglycine + 2-Oxoglutarate <=> 3,5-Dihydroxyphenylglyoxylate + L-Glutamate (R06634, EC 2.6.1.103). Catalysed by (S)-3,5-dihydroxyphenylglycine transaminase: bpln_1g14050.
- Diplopterol <=> Squalene. Squalene + H2O <=> Diplopterol (R07323, EC 4.2.1.129). Catalysed by squalene-hopene/tetraprenyl-beta-curcumene cyclase: bpln_2g03050, bpln_2g29530.
- UDP-glucose <=> D-Glucose 1-phosphate. UTP + D-Glucose 1-phosphate <=> Diphosphate + UDP-glucose (R00289, EC 2.7.7.9). Catalysed by UTP--glucose-1-phosphate uridylyltransferase: bpln_1g15110, bpln_2g06930, bpln_2g18620.
- UDP-glucose <=> Amylose. UDP-glucose + Amylose <=> UDP + Amylose (R00292, EC 2.4.1.11). Catalysed by glycogen synthase: bpln_2g03900.
- D-Fructose <=> D-Fructose 6-phosphate. ATP + D-Fructose <=> ADP + D-Fructose 6-phosphate (R00760, EC 2.7.1.4). Catalysed by fructokinase: bpln_1g29970, bpln_1g33470.
- UDP-glucose <=> alpha,alpha'-Trehalose 6-phosphate. UDP-glucose + alpha-D-Glucose 6-phosphate <=> UDP + alpha,alpha'-Trehalose 6-phosphate (R02737, EC 2.4.1.15). Catalysed by trehalose 6-phosphate synthase: bpln_1g09770, bpln_1g28220, bpln_2g23560, bpln_2g25000.
- alpha,alpha'-Trehalose 6-phosphate <=> alpha,alpha-Trehalose. alpha,alpha'-Trehalose 6-phosphate + H2O <=> alpha,alpha-Trehalose + Orthophosphate (R02778, EC 3.1.3.12). Catalysed by trehalose 6-phosphate phosphatase: bpln_1g09760.
- (S)-3-Methyl-2-oxopentanoic acid + Enzyme N6-(lipoyl)lysine <=> [Dihydrolipoyllysine-residue (2-methylpropanoyl)transferase] S-(2-methylbutanoyl)dihydrolipoyllysine + CO2 (R04225, EC 1.2.4.4). Catalysed by 2-oxoisovalerate dehydrogenase E1 component subunit alpha: bpln_2g02820; 2-oxoisovalerate dehydrogenase E1 component subunit beta: bpln_2g02830.
- Prephytoene diphosphate <=> all-trans-Phytoene + Diphosphate (R07270, EC 2.5.1.32). Catalysed by 15-cis-phytoene synthase: bpln_1g22870.
- Enzyme N6-(dihydrolipoyl)lysine + NAD+ <=> Enzyme N6-(lipoyl)lysine + NADH + H+ (R07618, EC 1.8.1.4). Catalysed by dihydrolipoyl dehydrogenase: bpln_1g15900, bpln_1g25660, bpln_2g02850.

Other genes on the map
- bpln_1g09450: putative glycerol-3-phosphate acyltransferase PlsX [K03621; EC 2.3.1.274]
- bpln_2g23990: sterol-binding domain-containing protein [K24843]

This pathway is Biosynthesis of secondary metabolites - Burkholderia plantarii ATCC 43733.
KEGG pathway bpla01110

Modules complete in this genome
- Valine/isoleucine biosynthesis, pyruvate => valine / 2-oxobutanoate => isoleucine (M00019)
- Shikimate pathway, phosphoenolpyruvate + erythrose-4P => chorismate (M00022)
- Tryptophan biosynthesis, chorismate => tryptophan (M00023)
- Phenylalanine biosynthesis, chorismate => phenylpyruvate => phenylalanine (M00024)
- Histidine biosynthesis, PRPP => histidine (M00026)
- Glyoxylate cycle (M00012)
- Ubiquinone biosynthesis, prokaryotes, chorismate (+ polyprenyl-PP) => ubiquinol (M00117)
- Pantothenate biosynthesis, valine/L-aspartate => pantothenate (M00119)
- Threonine biosynthesis, aspartate => homoserine => threonine (M00018)
- Heme biosynthesis, plants and bacteria, glutamate => heme (M00121)
- Carbapenem-3-carboxylate biosynthesis, pyrroline-5-carboxylate + malonyl-CoA => carbapenem-3-carboxylate (M00675)
- Leucine biosynthesis, 2-oxoisovalerate => 2-oxoisocaproate (M00432)
- dTDP-L-Rha biosynthesis, Glc-1P => dTDP-L-Rha (M00793)
- Ubiquinone biosynthesis, O2-independent, prokaryotes, chorismate (+ polyprenyl-PP) => ubiquinol (M00989)

Related pathways
- Glycolysis / Gluconeogenesis; Citrate cycle (TCA cycle); Pentose phosphate pathway; Ascorbate and aldarate metabolism; Steroid biosynthesis; Ubiquinone and other terpenoid-quinone biosynthesis; Arginine biosynthesis; Purine metabolism; Alanine, aspartate and glutamate metabolism; Glycine, serine and threonine metabolism; Monobactam biosynthesis; Cysteine and methionine metabolism; Valine, leucine and isoleucine degradation; Valine, leucine and isoleucine biosynthesis; Lysine biosynthesis; Penicillin and cephalosporin biosynthesis; Carbapenem biosynthesis; Histidine metabolism; Tryptophan metabolism; Phenylalanine, tyrosine and tryptophan biosynthesis; Novobiocin biosynthesis; Phosphonate and phosphinate metabolism; Cyanoamino acid metabolism; Starch and sucrose metabolism; Streptomycin biosynthesis; Polyketide sugar unit biosynthesis; Acarbose and validamycin biosynthesis; Glycerophospholipid metabolism; alpha-Linolenic acid metabolism; Glyoxylate and dicarboxylate metabolism; Butanoate metabolism; Riboflavin metabolism; Pantothenate and CoA biosynthesis; Porphyrin metabolism; Terpenoid backbone biosynthesis; Carotenoid biosynthesis; Sesquiterpenoid and triterpenoid biosynthesis; Biosynthesis of various alkaloids; Biosynthesis of various other secondary metabolites; Biosynthesis of various antibiotics; Biosynthesis of various plant secondary metabolites; Biosynthesis of siderophore group nonribosomal peptides; Biosynthesis of vancomycin group antibiotics
